# Metabolic pathways - Alcaligenes ammonioxydans (part 7 of 8)
KEGG pathway aamm01100
Organism: Alcaligenes ammonioxydans (Prokaryotes > Bacteria > Betaproteobacteria > Alcaligenes)
Genes are placed on KEGG's reference pathway by orthology. The organism may not use every step.

Further reactions:
- Methanesulfonic acid <=> Sulfite. Methanesulfonic acid + Reduced FMN + Oxygen <=> FMN + Sulfite + H2O + Formaldehyde (R10206, EC 1.14.14.34, 1.14.14.5). Catalysed by FMN reductase: msuE (FE795_00475); alkanesulfonate monooxygenase: ssuD (FE795_00470).
- Cob(I)yrinate a,c diamide <=> Adenosyl cobyrinate a,c diamide. Cob(I)yrinate a,c diamide + ATP <=> Adenosyl cobyrinate a,c diamide + Triphosphate (R05220, EC 2.5.1.17). Catalysed by cob(I)alamin adenosyltransferase: FE795_01850.
- 1-(5'-Phosphoribosyl)-5-amino-4-imidazolecarboxamide <=> 5-Amino-4-imidazolecarboxyamide. 1-(5'-Phosphoribosyl)-5-amino-4-imidazolecarboxamide + Diphosphate <=> 5-Amino-4-imidazolecarboxyamide + 5-Phospho-alpha-D-ribose 1-diphosphate (R04378, EC 2.4.2.7). Catalysed by adenine phosphoribosyltransferase: FE795_15050.
- Hypoxanthine <=> Adenine. Adenine + H2O <=> Hypoxanthine + Ammonia (R01244, EC 3.5.4.2). Catalysed by adenine deaminase: FE795_04730.
- Dimethylallyl diphosphate <=> tRNA containing 6-isopentenyladenosine. Dimethylallyl diphosphate + tRNA adenine <=> Diphosphate + tRNA containing 6-isopentenyladenosine (R01122, EC 2.5.1.75). Catalysed by tRNA dimethylallyltransferase: miaA (FE795_03925).
- 3-Methyl-2-oxobutanoic acid <=> L-Valine. L-Valine + Pyruvate <=> 3-Methyl-2-oxobutanoic acid + L-Alanine (R01215, EC 2.6.1.66). Catalysed by alanine-synthesizing transaminase: FE795_11335.
- D-Fructose 1-phosphate <=> Glycerone phosphate. D-Fructose 1-phosphate <=> Glycerone phosphate + D-Glyceraldehyde (R02568, EC 4.1.2.13). Catalysed by fructose-bisphosphate aldolase, class II: FE795_03440.
- D-Mannose <=> D-Mannose 6-phosphate. Protein N(pi)-phospho-L-histidine + D-Mannose <=> Protein histidine + D-Mannose 6-phosphate (R02630, EC 2.7.1.191). Catalysed by mannose PTS system EIIA component: FE795_07890.
- CTP <=> CMP. CTP + H2O <=> CMP + Diphosphate (R00515, EC 3.6.1.-). Catalysed by nucleoside triphosphate pyrophosphatase: FE795_11715.
- CMP <=> Cytidine. CMP + H2O <=> Cytidine + Orthophosphate (R00511, EC 3.1.3.5). Catalysed by 5'-nucleotidase: FE795_00185; 5'/3'-nucleotidase: surE.
- CDP <=> CMP. ATP + CMP <=> ADP + CDP (R00512, EC 2.7.4.25). Catalysed by CMP/dCMP kinase: FE795_11240.
- dCTP <=> dUTP. dCTP + H2O <=> dUTP + Ammonia (R02325, EC 3.5.4.13). Catalysed by dCTP deaminase: FE795_02510.
- dUTP <=> UTP. UTP + Formate <=> dUTP + CO2 + H2O (R11635, EC 1.1.98.6). Catalysed by ribonucleoside-triphosphate reductase (formate): FE795_01265.
- CTP <=> dCTP. CTP + Formate <=> dCTP + CO2 + H2O (R11636, EC 1.1.98.6). Catalysed by ribonucleoside-triphosphate reductase (formate): FE795_01265.
- D-Lysine <=> 6-Amino-2-oxohexanoate. D-Lysine + 2-Oxo acid <=> 6-Amino-2-oxohexanoate + D-Amino acid (R02851, EC 2.6.1.21). Catalysed by D-alanine transaminase: FE795_01165.
- L-Pipecolate <=> Delta1-Piperideine-2-carboxylate. L-Pipecolate + NAD+ <=> Delta1-Piperideine-2-carboxylate + NADH + H+ (R02201, EC 1.5.1.1). Catalysed by 1-piperideine-2-carboxylate/1-pyrroline-2-carboxylate reductase [NAD(P)H]: FE795_13800.
- L-Serine <=> Dehydroalanine. L-Serine <=> Dehydroalanine + H2O (R00590, EC 4.3.1.17). Catalysed by L-serine/L-threonine ammonia-lyase: FE795_17105.
- L-Serine <=> 5,10-Methylenetetrahydromethanopterin. L-Serine + 5,6,7,8-Tetrahydromethanopterin <=> 5,10-Methylenetetrahydromethanopterin + Glycine + H2O (R09099, EC 2.1.2.1). Catalysed by glycine hydroxymethyltransferase: FE795_13005, FE795_13020, FE795_14285.
- D-Glycerate <=> 2-Hydroxy-3-oxopropanoate. D-Glycerate + NAD+ <=> 2-Hydroxy-3-oxopropanoate + NADH + H+ (R01745, EC 1.1.1.60). Catalysed by 2-hydroxy-3-oxopropionate reductase: FE795_02595.
- D-Glycerate <=> 2-Hydroxy-3-oxopropanoate. D-Glycerate + NADP+ <=> 2-Hydroxy-3-oxopropanoate + NADPH + H+ (R01747, EC 1.1.1.60). Catalysed by 2-hydroxy-3-oxopropionate reductase: FE795_02595.
- N-Acetyl-D-glucosamine <=> N-Acetyl-alpha-D-glucosamine 1-phosphate. N-Acetyl-D-glucosamine + ATP <=> N-Acetyl-alpha-D-glucosamine 1-phosphate + ADP (R08968, EC 2.7.1.162, 2.7.1.-). Catalysed by N-acetylmuramate 1-kinase: FE795_03815.
- Chitobiose <=> N-Acetyl-D-glucosamine. Chitobiose + H2O <=> 2 N-Acetyl-D-glucosamine (R00022, EC 3.2.1.52). Catalysed by beta-N-acetylhexosaminidase: nagZ (FE795_11075).
- Uroporphyrinogen I <=> Coproporphyrinogen I. Uroporphyrinogen I <=> Coproporphyrinogen I + 4 CO2 (R04972, EC 4.1.1.37). Catalysed by uroporphyrinogen decarboxylase: FE795_01665.
- Heme <=> Heme O. Heme + H2O + trans,trans-Farnesyl diphosphate <=> Heme O + Diphosphate (R07411, EC 2.5.1.141). Catalysed by heme o synthase: FE795_16275.
- Heme O <=> Heme A. Heme O + H2O + 2 Acceptor <=> Heme A + 2 Reduced acceptor (R07412, EC 1.17.99.9). Catalysed by heme a synthase: FE795_16270.
- L-Proline <=> 1-Pyrroline-2-carboxylate. L-Proline + NAD+ <=> 1-Pyrroline-2-carboxylate + NADH + H+ (R01246, EC 1.5.1.1). Catalysed by 1-piperideine-2-carboxylate/1-pyrroline-2-carboxylate reductase [NAD(P)H]: FE795_13800.
- L-Proline <=> 1-Pyrroline-2-carboxylate. L-Proline + NADP+ <=> 1-Pyrroline-2-carboxylate + NADPH + H+ (R01249, EC 1.5.1.1). Catalysed by 1-piperideine-2-carboxylate/1-pyrroline-2-carboxylate reductase [NAD(P)H]: FE795_13800.
- Hydroxyproline <=> L-1-Pyrroline-3-hydroxy-5-carboxylate. Hydroxyproline + NAD+ <=> L-1-Pyrroline-3-hydroxy-5-carboxylate + NADH + H+ (R03291, EC 1.5.1.2). Catalysed by pyrroline-5-carboxylate reductase: FE795_08730.
- Hydroxyproline <=> L-1-Pyrroline-3-hydroxy-5-carboxylate. Hydroxyproline + NADP+ <=> L-1-Pyrroline-3-hydroxy-5-carboxylate + NADPH + H+ (R03293, EC 1.5.1.2). Catalysed by pyrroline-5-carboxylate reductase: FE795_08730.
- alpha-D-Ribose 1-phosphate <=> D-Ribose 5-phosphate (R01057, EC 5.4.2.2). Catalysed by phosphomannomutase / phosphoglucomutase: FE795_02685.
- UMP <=> UTP. UTP + H2O <=> UMP + Diphosphate (R00662, EC 3.6.1.-). Catalysed by nucleoside triphosphate pyrophosphatase: FE795_11715.
- UMP <=> Uridine. UMP + H2O <=> Uridine + Orthophosphate (R00963, EC 3.1.3.5). Catalysed by 5'-nucleotidase: FE795_00185; 5'/3'-nucleotidase: surE.
- UMP <=> Uracil. UMP + Diphosphate <=> Uracil + 5-Phospho-alpha-D-ribose 1-diphosphate (R00966, EC 2.4.2.9). Catalysed by uracil phosphoribosyltransferase: upp (FE795_03285).
- Thiamin diphosphate <=> Thiamin monophosphate. Thiamin diphosphate + H2O <=> Thiamin monophosphate + Orthophosphate (R00615, EC 3.6.1.-). Catalysed by ribosome biogenesis GTPase / thiamine phosphate phosphatase: rsgA.
- Thiamin diphosphate <=> Thiamin triphosphate. Thiamin diphosphate + ADP <=> Thiamin triphosphate + AMP (R11319, EC 2.7.4.3). Catalysed by adenylate kinase: adk.
- 1-Phosphatidyl-D-myo-inositol <=> Inositol 1-phosphate. 1-Phosphatidyl-D-myo-inositol + H2O <=> Inositol 1-phosphate + 1,2-Diacyl-sn-glycerol (R03332, EC 3.1.4.3). Catalysed by phospholipase C: FE795_13110.
- Inositol 1-phosphate <=> myo-Inositol. Inositol 1-phosphate + H2O <=> myo-Inositol + Orthophosphate (R01185, EC 3.1.3.25). Catalysed by myo-inositol-1(or 4)-monophosphatase: FE795_03755, FE795_04550.
- Menaquinone <=> Menaquinol. Menaquinone + H+ + NADH <=> Menaquinol + NAD+ (R02964, EC 1.6.5.2). Catalysed by NAD(P)H dehydrogenase (quinone): wrbA (FE795_04710).
- 2-Polyprenyl-6-methoxyphenol <=> 2-Polyprenyl-6-methoxy-1,4-benzoquinone. 2-Polyprenyl-6-methoxyphenol + Oxygen <=> 2-Polyprenyl-6-methoxy-1,4-benzoquinone + H2O (R08773, EC 1.14.13.-). Catalysed by 2-octaprenyl-6-methoxyphenol hydroxylase: FE795_13290.
- 2-Polyprenyl-6-methoxy-1,4-benzoquinone <=> 2-Polyprenyl-3-methyl-6-methoxy-1,4-benzoquinone. 2-Polyprenyl-6-methoxy-1,4-benzoquinone + S-Adenosyl-L-methionine <=> 2-Polyprenyl-3-methyl-6-methoxy-1,4-benzoquinone + S-Adenosyl-L-homocysteine (R08774). Catalysed by demethylmenaquinone methyltransferase / 2-methoxy-6-polyprenyl-1,4-benzoquinol methylase: ubiE.
- 2-Polyprenyl-3-methyl-6-methoxy-1,4-benzoquinone <=> 2-Polyprenyl-3-methyl-5-hydroxy-6-methoxy-1,4-benzoquinone. 2-Polyprenyl-3-methyl-6-methoxy-1,4-benzoquinone + Reduced acceptor + Oxygen <=> 2-Polyprenyl-3-methyl-5-hydroxy-6-methoxy-1,4-benzoquinone + Acceptor + H2O (R08775, EC 1.14.13.-). Catalysed by 3-demethoxyubiquinol 3-hydroxylase: coq7.
- Links Ubiquinol and Ubiquinone. 2 Ubiquinol + Oxygen + 4 H+ <=> 2 Ubiquinone + 2 H2O + 4 H+ (R11325, EC 7.1.1.7). Catalysed by cytochrome bd ubiquinol oxidase subunit I: FE795_03590, FE795_15075; cytochrome bd ubiquinol oxidase subunit II: FE795_03595, cydB (FE795_15070).
- meso-2,6-Diaminoheptanedioate <=> UDP-N-acetylmuramoyl-L-alanyl-gamma-D-glutamyl-meso-2,6-diaminopimelate. ATP + UDP-N-acetylmuramoyl-L-alanyl-D-glutamate + meso-2,6-Diaminoheptanedioate <=> ADP + Orthophosphate + UDP-N-acetylmuramoyl-L-alanyl-gamma-D-glutamyl-meso-2,6-diaminopimelate (R02788, EC 6.3.2.13). Catalysed by MurE/MurF fusion protein: murF (FE795_03660).
- UDP-N-acetylmuramoyl-L-alanyl-gamma-D-glutamyl-meso-2,6-diaminopimelate <=> UDP-N-acetylmuramoyl-L-alanyl-D-glutamyl-6-carboxy-L-lysyl-D-alanyl-D-alanine. ATP + UDP-N-acetylmuramoyl-L-alanyl-gamma-D-glutamyl-meso-2,6-diaminopimelate + D-Alanyl-D-alanine <=> ADP + Orthophosphate + UDP-N-acetylmuramoyl-L-alanyl-D-glutamyl-6-carboxy-L-lysyl-D-alanyl-D-alanine (R04617, EC 6.3.2.10). Catalysed by MurE/MurF fusion protein: murF.
- UDP-N-acetylmuramoyl-L-alanyl-D-glutamyl-6-carboxy-L-lysyl-D-alanyl-D-alanine <=> Undecaprenyl-diphospho-N-acetylmuramoyl-L-alanyl-D-glutamyl-meso-2,6-diaminopimeloyl-D-alanyl-D-alanine. UDP-N-acetylmuramoyl-L-alanyl-D-glutamyl-6-carboxy-L-lysyl-D-alanyl-D-alanine + di-trans,poly-cis-Undecaprenyl phosphate <=> UMP + Undecaprenyl-diphospho-N-acetylmuramoyl-L-alanyl-D-glutamyl-meso-2,6-diaminopimeloyl-D-alanyl-D-alanine (R05630, EC 2.7.8.13). Catalysed by phospho-N-acetylmuramoyl-pentapeptide-transferase: FE795_03665.
- Undecaprenyl-diphospho-N-acetylmuramoyl-L-alanyl-D-glutamyl-meso-2,6-diaminopimeloyl-D-alanyl-D-alanine <=> Undecaprenyl-diphospho-N-acetylmuramoyl-(N-acetylglucosamine)-L-alanyl-D-glutamyl-meso-2,6-diaminopimeloyl-D-alanyl-D-alanine. Undecaprenyl-diphospho-N-acetylmuramoyl-L-alanyl-D-glutamyl-meso-2,6-diaminopimeloyl-D-alanyl-D-alanine + UDP-N-acetyl-alpha-D-glucosamine <=> Undecaprenyl-diphospho-N-acetylmuramoyl-(N-acetylglucosamine)-L-alanyl-D-glutamyl-meso-2,6-diaminopimeloyl-D-alanyl-D-alanine + UDP (R05032, EC 2.4.1.227). Catalysed by UDP-N-acetylglucosamine--N-acetylmuramyl-(pentapeptide) pyrophosphoryl-undecaprenol N-acetylglucosamine transferase: murG (FE795_03680).
- UDP-glucose <=> alpha,alpha'-Trehalose 6-phosphate. UDP-glucose + alpha-D-Glucose 6-phosphate <=> UDP + alpha,alpha'-Trehalose 6-phosphate (R02737, EC 2.4.1.15). Catalysed by trehalose 6-phosphate synthase: FE795_14130.
- alpha,alpha'-Trehalose 6-phosphate <=> alpha,alpha-Trehalose. alpha,alpha'-Trehalose 6-phosphate + H2O <=> alpha,alpha-Trehalose + Orthophosphate (R02778, EC 3.1.3.12). Catalysed by trehalose 6-phosphate phosphatase: otsB (FE795_14150).
- D-Glucuronolactone <=> D-Glucarate. D-Glucuronolactone + NAD+ + 2 H2O <=> D-Glucarate + NADH + H+ (R02957, EC 1.2.1.3). Catalysed by aldehyde dehydrogenase (NAD+): FE795_03425.
- 2,5-Dioxopentanoate <=> 2-Oxoglutarate. 2,5-Dioxopentanoate + NAD+ + H2O <=> 2-Oxoglutarate + NADH + H+ (R11768, EC 1.2.1.-). Catalysed by alpha-ketoglutaric semialdehyde dehydrogenase: FE795_16500.
- Toluate <=> cis-1,2-Dihydroxy-4-methylcyclohexa-3,5-diene-1-carboxylate. Toluate + Oxygen + NADPH + H+ <=> cis-1,2-Dihydroxy-4-methylcyclohexa-3,5-diene-1-carboxylate + NADP+ (R05291, EC 1.14.12.-). Catalysed by benzoate/toluate 1,2-dioxygenase subunit alpha: FE795_07775; benzoate/toluate 1,2-dioxygenase subunit beta: benB; benzoate/toluate 1,2-dioxygenase reductase component: FE795_07785.
- cis-1,2-Dihydroxy-4-methylcyclohexa-3,5-diene-1-carboxylate <=> 4-Methylcatechol. cis-1,2-Dihydroxy-4-methylcyclohexa-3,5-diene-1-carboxylate + NADP+ <=> 4-Methylcatechol + CO2 + NADPH + H+ (R05293, EC 1.3.1.67). Catalysed by dihydroxycyclohexadiene carboxylate dehydrogenase: FE795_07790.
- Indole-3-acetaldehyde <=> Indole-3-acetate. Indole-3-acetaldehyde + NAD+ + H2O <=> Indole-3-acetate + NADH + H+ (R02678, EC 1.2.1.3). Catalysed by aldehyde dehydrogenase (NAD+): FE795_03425.
- (Indol-3-yl)acetamide <=> Indole-3-acetate. (Indol-3-yl)acetamide + H2O <=> Indole-3-acetate + Ammonia (R03096, EC 3.5.1.-). Catalysed by indoleacetamide hydrolase: iaaH (FE795_13680).
- 3-Indoleacetonitrile <=> Indole-3-acetate. 3-Indoleacetonitrile + 2 H2O <=> Indole-3-acetate + Ammonia (R03093, EC 3.5.5.1). Catalysed by nitrilase: FE795_00245, FE795_15545.
- 4-Hydroxybenzoyl-CoA <=> 4-Hydroxybenzoate. 4-Hydroxybenzoyl-CoA + H2O <=> 4-Hydroxybenzoate + CoA (R01301, EC 3.1.2.23). Catalysed by 4-hydroxybenzoyl-CoA thioesterase: FE795_00225.
- Phenylacetyl-CoA <=> Phenylacetic acid. Phenylacetyl-CoA + H2O <=> Phenylacetic acid + CoA (R09840, EC 3.1.2.-). Catalysed by acyl-CoA thioesterase: paaI (FE795_11090).
- 3-Oxoadipyl-CoA <=> 3-Oxoadipate. Succinyl-CoA + 3-Oxoadipate <=> Succinate + 3-Oxoadipyl-CoA (R02990, EC 2.8.3.6). Catalysed by 3-oxoadipate CoA-transferase, alpha subunit: FE795_07455; 3-oxoadipate CoA-transferase, beta subunit: FE795_07460.
- 3,4-Dihydroxyphenylacetaldehyde <=> 3,4-Dihydroxyphenylacetate. 3,4-Dihydroxyphenylacetaldehyde + NAD+ + H2O <=> 3,4-Dihydroxyphenylacetate + NADH + H+ (R03300, EC 1.2.1.39). Catalysed by phenylacetaldehyde dehydrogenase: FE795_01620.
- L-Formylkynurenine <=> Formylanthranilate. L-Formylkynurenine + H2O <=> Formylanthranilate + L-Alanine (R03936, EC 3.7.1.3). Catalysed by kynureninase: kynU, FE795_06475.
- Formylanthranilate <=> Anthranilate. Formylanthranilate + H2O <=> Formate + Anthranilate (R00988, EC 3.5.1.9). Catalysed by arylformamidase: FE795_16085; arylformamidase: kynB.
- Anthranilate <=> L-Kynurenine. L-Kynurenine + H2O <=> Anthranilate + L-Alanine (R00987, EC 3.7.1.3). Catalysed by kynureninase: kynU, FE795_06475.
- 3-Hydroxyanthranilate <=> Cinnavalininate. 2 3-Hydroxyanthranilate + 4 Oxygen <=> Cinnavalininate + 2 Superoxide + 2 Hydrogen peroxide + 2 H+ (R02670, EC 1.11.1.6). Catalysed by catalase: FE795_11315, FE795_17180.
- Nicotinate D-ribonucleotide <=> Nicotinate. Nicotinate D-ribonucleotide + Diphosphate + ADP + Orthophosphate <=> Nicotinate + 5-Phospho-alpha-D-ribose 1-diphosphate + ATP + H2O + H+ (R01724, EC 6.3.4.21). Catalysed by nicotinate phosphoribosyltransferase: pncB (FE795_12180).
- Nicotinate D-ribonucleotide <=> Deamino-NAD+. Deamino-NAD+ + H2O <=> AMP + Nicotinate D-ribonucleotide (R03004, EC 3.6.1.22). Catalysed by NAD+ diphosphatase: nudC (FE795_08620).
- Nicotinate D-ribonucleotide <=> Nicotinate D-ribonucleoside. Nicotinate D-ribonucleotide + H2O <=> Nicotinate D-ribonucleoside + Orthophosphate (R03346, EC 3.1.3.5). Catalysed by 5'-nucleotidase: FE795_00185; 5'/3'-nucleotidase: surE.
- NAD+ <=> NADP+. ATP + NAD+ <=> ADP + NADP+ (R00104, EC 2.7.1.23). Catalysed by NAD+ kinase: FE795_12730.
- NAD+ <=> NADP+. NADPH + NAD+ + H+ <=> NADP+ + NADH + H+ (R13176, EC 7.1.1.1). Catalysed by proton-translocating NAD(P)+ transhydrogenase subunit alpha: FE795_04665, FE795_04670; proton-translocating NAD(P)+ transhydrogenase subunit beta: FE795_04675.
- dGDP <=> dGTP. dGTP + Pyruvate <=> dGDP + Phosphoenolpyruvate (R01858, EC 2.7.1.40). Catalysed by pyruvate kinase: pyk.
- dGDP <=> dGMP. ATP + dGMP <=> ADP + dGDP (R02090, EC 2.7.4.8). Catalysed by guanylate kinase: gmk.
- dCDP <=> dCMP. ATP + dCMP <=> ADP + dCDP (R01665, EC 2.7.4.25). Catalysed by CMP/dCMP kinase: FE795_11240.
- L-Alanine <=> D-Alanine (R00401, EC 5.1.1.1). Catalysed by alanine racemase: alr (FE795_05430).
- (1R,6S)-1,6-Dihydroxycyclohexa-2,4-diene-1-carboxylate <=> Benzoate. Benzoate + NADPH + H+ + Oxygen <=> (1R,6S)-1,6-Dihydroxycyclohexa-2,4-diene-1-carboxylate + NADP+ (R05622, EC 1.14.12.10). Catalysed by benzoate/toluate 1,2-dioxygenase subunit alpha: FE795_07775; benzoate/toluate 1,2-dioxygenase subunit beta: benB; benzoate/toluate 1,2-dioxygenase reductase component: FE795_07785.
- Formate <=> CO2. Formate + NAD+ <=> H+ + CO2 + NADH (R00519, EC 1.17.1.9). Catalysed by formate dehydrogenase major subunit: fdhF (FE795_03055), fdnG (FE795_15550); formate dehydrogenase iron-sulfur subunit: FE795_03060, fdxH (FE795_15555); formate dehydrogenase subunit delta: FE795_03045; formate dehydrogenase subunit gamma: FE795_03065, FE795_15560.
- D-Arginine <=> 5-Guanidino-2-oxopentanoate. D-Arginine + 2-Oxo acid <=> 5-Guanidino-2-oxopentanoate + D-Amino acid (R02924, EC 2.6.1.21). Catalysed by D-alanine transaminase: FE795_01165.
- Indole <=> L-Tryptophan. L-Serine + Indole <=> L-Tryptophan + H2O (R00674, EC 4.2.1.20). Catalysed by tryptophan synthase beta chain: trpB.
- Pyridoxal phosphate <=> Pyridoxamine phosphate. Pyridoxamine phosphate + H2O + Oxygen <=> Pyridoxal phosphate + Ammonia + Hydrogen peroxide (R00277, EC 1.4.3.5). Catalysed by pyridoxamine 5'-phosphate oxidase: pdxH.
- Pyridoxamine phosphate <=> Pyridoxamine. ATP + Pyridoxamine <=> ADP + Pyridoxamine phosphate (R02493, EC 2.7.1.35). Catalysed by pyridoxine kinase: pdxK.
- O-Phospho-L-serine <=> L-Cysteine. O-Phospho-L-serine + Hydrogen sulfide <=> L-Cysteine + Orthophosphate (R07274, EC 2.5.1.47). Catalysed by cysteine synthase: cysK, FE795_11385.
- Tryptamine <=> Indole-3-acetaldehyde. Tryptamine + H2O + Oxygen <=> Indole-3-acetaldehyde + Ammonia + Hydrogen peroxide (R02173, EC 1.4.3.4). Catalysed by monoamine oxidase: FE795_04280.
- dTTP <=> dTMP. dTTP + H2O <=> dTMP + Diphosphate (R11323, EC 3.6.1.-). Catalysed by nucleoside triphosphate pyrophosphatase: FE795_11715.
- Thymidine <=> dTMP. dTMP + H2O <=> Thymidine + Orthophosphate (R01569, EC 3.1.3.5). Catalysed by 5'-nucleotidase: FE795_00185; 5'/3'-nucleotidase: surE.
- Toluene <=> o-Cresol. Toluene + Oxygen + NADH + H+ <=> o-Cresol + NAD+ + H2O (R03560, EC 1.14.13.243). Catalysed by phenol/toluene 2-monooxygenase (NADH) P3/A3: FE795_07745; phenol/toluene 2-monooxygenase (NADH) P1/A1: FE795_07735; phenol/toluene 2-monooxygenase (NADH) P2/A2: FE795_07740; phenol/toluene 2-monooxygenase (NADH) P4/A4: FE795_07750; phenol/toluene 2-monooxygenase (NADH) P5/A5: FE795_07755; phenol/toluene 2-monooxygenase (NADH) P0/A0: FE795_07730.
- o-Cresol <=> 2,3-Dihydroxytoluene. o-Cresol + Oxygen + NADH + H+ <=> 2,3-Dihydroxytoluene + NAD+ + H2O (R03608, EC 1.14.13.243). Catalysed by phenol/toluene 2-monooxygenase (NADH) P3/A3: FE795_07745; phenol/toluene 2-monooxygenase (NADH) P1/A1: FE795_07735; phenol/toluene 2-monooxygenase (NADH) P2/A2: FE795_07740; phenol/toluene 2-monooxygenase (NADH) P4/A4: FE795_07750; phenol/toluene 2-monooxygenase (NADH) P5/A5: FE795_07755; phenol/toluene 2-monooxygenase (NADH) P0/A0: FE795_07730.
- 7,8-Diaminononanoate <=> 8-Amino-7-(carboxyamino)nonanoate. 7,8-Diaminononanoate + CO2 <=> 8-Amino-7-(carboxyamino)nonanoate (R12933, EC 6.3.3.3). Catalysed by dethiobiotin synthetase: bioD.
- 3-Hydroxypimeloyl-CoA <=> 3-Oxopimeloyl-CoA. 3-Hydroxypimeloyl-CoA + NAD+ <=> 3-Oxopimeloyl-CoA + NADH + H+ (R05305, EC 1.1.1.35). Catalysed by 3-hydroxyacyl-CoA dehydrogenase / enoyl-CoA hydratase / 3-hydroxybutyryl-CoA epimerase: FE795_16810; 3-hydroxyacyl-CoA dehydrogenase: FE795_15885.
- 3-Oxopimeloyl-CoA <=> Glutaryl-CoA. 3-Oxopimeloyl-CoA + CoA <=> Glutaryl-CoA + Acetyl-CoA (R05586, EC 2.3.1.16). Catalysed by acetyl-CoA acyltransferase: FE795_15880.
- Biotin <=> Biotinyl-5'-AMP. ATP + Biotin <=> Diphosphate + Biotinyl-5'-AMP (R01074, EC 6.3.4.15). Catalysed by BirA family transcriptional regulator, biotin operon repressor / biotin---[acetyl-CoA-carboxylase] ligase: FE795_01150.
- Biotinyl-5'-AMP <=> Holo-[carboxylase]. Biotinyl-5'-AMP + Apo-[carboxylase] <=> AMP + Holo-[carboxylase] (R05145, EC 6.3.4.15). Catalysed by BirA family transcriptional regulator, biotin operon repressor / biotin---[acetyl-CoA-carboxylase] ligase: FE795_01150.
- (S)-Ureidoglycine <=> (S)-Ureidoglycolate. (S)-Ureidoglycine + H2O <=> (S)-Ureidoglycolate + Ammonia (R05554, EC 3.5.3.26). Catalysed by (S)-ureidoglycine aminohydrolase: FE795_02470.
- (S)-Ureidoglycolate <=> Urea. (S)-Ureidoglycolate <=> Glyoxylate + Urea (R00776, EC 4.3.2.3). Catalysed by ureidoglycolate lyase: FE795_02635.
- HCO3- <=> CO2. HCO3- + H+ <=> CO2 + H2O (R10092, EC 4.2.1.1). Catalysed by carbonic anhydrase: FE795_02880.
- S-Adenosyl-L-homocysteine <=> S-Inosyl-L-homocysteine. S-Adenosyl-L-homocysteine + H2O <=> S-Inosyl-L-homocysteine + Ammonia (R00193, EC 3.5.4.28). Catalysed by 5-methylthioadenosine/S-adenosylhomocysteine deaminase: FE795_01560.
- Tetrahydrobiopterin <=> 7,8-Dihydrobiopterin. Tetrahydrobiopterin + NADP+ <=> 7,8-Dihydrobiopterin + NADPH + H+ (R11765, EC 1.5.1.3). Catalysed by dihydrofolate reductase: FE795_02530.
- O-Acetyl-L-serine <=> S-Sulfo-L-cysteine. O-Acetyl-L-serine + Thiosulfate <=> S-Sulfo-L-cysteine + Acetate (R03132, EC 2.5.1.144). Catalysed by S-sulfo-L-cysteine synthase (O-acetyl-L-serine-dependent): cysM (FE795_11200).
- Tyramine <=> 4-Hydroxyphenylacetaldehyde. Tyramine + H2O + Oxygen <=> 4-Hydroxyphenylacetaldehyde + Ammonia + Hydrogen peroxide (R02382, EC 1.4.3.4). Catalysed by monoamine oxidase: FE795_04280.
- Ectoine <=> 5-Hydroxyectoine. Ectoine + 2-Oxoglutarate + Oxygen <=> 5-Hydroxyectoine + Succinate + CO2 (R08050, EC 1.14.11.55). Catalysed by ectoine hydroxylase: thpD (FE795_11605).
- Reduced FMN <=> FMN. Reduced FMN + NADP+ <=> FMN + NADPH + H+ (R05706, EC 1.5.1.38). Catalysed by FMN reductase: msuE.
- Reduced FMN <=> Prenylated FMNH2. Dimethylallyl phosphate + Reduced FMN <=> Prenylated FMNH2 + Orthophosphate (R11225, EC 2.5.1.129). Catalysed by flavin prenyltransferase: FE795_15455.
- Methylamine <=> Formaldehyde. Methylamine + H2O + 2 Amicyanin <=> Formaldehyde + Ammonia + 2 Reduced amicyanin + 2 H+ (R00606, EC 1.4.9.1). Catalysed by methylamine dehydrogenase light chain: FE795_01645; methylamine dehydrogenase heavy chain: FE795_01630.
- S-(Hydroxymethyl)glutathione <=> S-Formylglutathione. S-(Hydroxymethyl)glutathione + NAD+ <=> S-Formylglutathione + NADH + H+ (R06983, EC 1.1.1.284). Catalysed by S-(hydroxymethyl)glutathione dehydrogenase / alcohol dehydrogenase: FE795_16305.
- S-Formylglutathione <=> Formate. S-Formylglutathione + H2O <=> Formate + Glutathione (R00527, EC 3.1.2.12). Catalysed by S-formylglutathione hydrolase: fghA (FE795_16300).
- Molybdoenzyme molybdenum cofactor <=> Guanylyl molybdenum cofactor. Molybdoenzyme molybdenum cofactor + GTP <=> Guanylyl molybdenum cofactor + Diphosphate (R11581, EC 2.7.7.77). Catalysed by molybdenum cofactor guanylyltransferase: mobA (FE795_03080).
- Molybdoenzyme molybdenum cofactor <=> Cytidylyl molybdenum cofactor. Molybdoenzyme molybdenum cofactor + CTP <=> Cytidylyl molybdenum cofactor + Diphosphate (R11582, EC 2.7.7.76). Catalysed by molybdenum cofactor cytidylyltransferase: FE795_13810.
- Dopamine <=> 3,4-Dihydroxyphenylacetaldehyde. Dopamine + H2O + Oxygen <=> 3,4-Dihydroxyphenylacetaldehyde + Ammonia + Hydrogen peroxide (R04300, EC 1.4.3.4). Catalysed by monoamine oxidase: FE795_04280.
- 3-Methoxytyramine <=> 3-Methoxy-4-hydroxyphenylacetaldehyde. 3-Methoxytyramine + H2O + Oxygen <=> 3-Methoxy-4-hydroxyphenylacetaldehyde + Hydrogen peroxide + Ammonia (R04890, EC 1.4.3.4). Catalysed by monoamine oxidase: FE795_04280.
- 5-Oxoproline <=> L-Glutamate. ATP + 5-Oxoproline + 2 H2O <=> ADP + Orthophosphate + L-Glutamate (R00251, EC 3.5.2.9). Catalysed by 5-oxoprolinase (ATP-hydrolysing) subunit A: FE795_10685.
- Propanoate <=> Propanoyl-CoA. ATP + Propanoate + CoA <=> AMP + Diphosphate + Propanoyl-CoA (R00925, EC 6.2.1.1). Catalysed by acetyl-CoA synthetase: FE795_04230, acs.
- Propanoate <=> Propanoyl phosphate. ATP + Propanoate <=> ADP + Propanoyl phosphate (R01353, EC 2.7.2.1). Catalysed by acetate kinase: FE795_13650.
- myo-Inositol 4-phosphate <=> myo-Inositol. myo-Inositol 4-phosphate + H2O <=> myo-Inositol + Orthophosphate (R01186, EC 3.1.3.25). Catalysed by myo-inositol-1(or 4)-monophosphatase: FE795_03755, FE795_04550.
- 4-Aminobutyraldehyde <=> 4-Aminobutanoate. 4-Aminobutyraldehyde + NADP+ + H2O <=> 4-Aminobutanoate + NADPH + H+ (R01986, EC 1.2.1.3). Catalysed by aldehyde dehydrogenase (NAD+): FE795_03425.
- 4-Aminobutyraldehyde <=> 4-Aminobutanoate. 4-Aminobutyraldehyde + NAD+ + H2O <=> 4-Aminobutanoate + NADH + H+ (R02549, EC 1.2.1.3). Catalysed by aldehyde dehydrogenase (NAD+): FE795_03425.
- Putrescine <=> N-Acetylputrescine. Acetyl-CoA + Putrescine <=> CoA + N-Acetylputrescine (R01154, EC 2.3.1.57). Catalysed by diamine N-acetyltransferase: speG (FE795_05410).
- 5-Hydroxy-N-formylkynurenine <=> 5-Hydroxykynurenine. 5-Hydroxy-N-formylkynurenine + H2O <=> 5-Hydroxykynurenine + Formate (R04911, EC 3.5.1.9). Catalysed by arylformamidase: FE795_16085; arylformamidase: kynB.
- L-Noradrenaline <=> 3,4-Dihydroxymandelaldehyde. L-Noradrenaline + H2O + Oxygen <=> 3,4-Dihydroxymandelaldehyde + Ammonia + Hydrogen peroxide (R02532, EC 1.4.3.4). Catalysed by monoamine oxidase: FE795_04280.
- 3,4-Dihydroxymandelaldehyde <=> L-Adrenaline. L-Adrenaline + H2O + Oxygen <=> 3,4-Dihydroxymandelaldehyde + Methylamine + Hydrogen peroxide (R02919, EC 1.4.3.4). Catalysed by monoamine oxidase: FE795_04280.
- L-Metanephrine <=> 3-Methoxy-4-hydroxyphenylglycolaldehyde. L-Metanephrine + H2O + Oxygen <=> 3-Methoxy-4-hydroxyphenylglycolaldehyde + Hydrogen peroxide + Methylamine (R04894, EC 1.4.3.4). Catalysed by monoamine oxidase: FE795_04280.
- 3,4-Dihydroxymandelaldehyde <=> 3,4-Dihydroxyphenylethyleneglycol. 3,4-Dihydroxyphenylethyleneglycol + NAD+ <=> 3,4-Dihydroxymandelaldehyde + NADH + H+ (R04880, EC 1.1.1.1). Catalysed by S-(hydroxymethyl)glutathione dehydrogenase / alcohol dehydrogenase: FE795_16305; alcohol dehydrogenase: FE795_04790.
- L-Normetanephrine <=> 3-Methoxy-4-hydroxyphenylglycolaldehyde. L-Normetanephrine + H2O + Oxygen <=> 3-Methoxy-4-hydroxyphenylglycolaldehyde + Ammonia + Hydrogen peroxide (R04893, EC 1.4.3.4). Catalysed by monoamine oxidase: FE795_04280.
- L-Glutamate 5-semialdehyde <=> L-Glutamate. L-Glutamate 5-semialdehyde + NAD+ + H2O <=> L-Glutamate + NADH + H+ (R00245, EC 1.2.1.88). Catalysed by RHH-type transcriptional regulator, proline utilization regulon repressor / proline dehydrogenase / delta 1-pyrroline-5-carboxylate dehydrogenase: putA.
- sn-Glycerol 3-phosphate <=> Glycerone phosphate. sn-Glycerol 3-phosphate + NAD+ <=> Glycerone phosphate + NADH + H+ (R00842, EC 1.1.1.94). Catalysed by glycerol-3-phosphate dehydrogenase (NAD(P)+): FE795_15205.
- sn-Glycerol 3-phosphate <=> Glycerone phosphate. sn-Glycerol 3-phosphate + NADP+ <=> Glycerone phosphate + NADPH + H+ (R00844, EC 1.1.1.94). Catalysed by glycerol-3-phosphate dehydrogenase (NAD(P)+): FE795_15205.
- sn-Glycerol 3-phosphate <=> Glycerol. ATP + Glycerol <=> ADP + sn-Glycerol 3-phosphate (R00847, EC 2.7.1.30). Catalysed by glycerol kinase: glpK (FE795_05765).
- sn-Glycerol 3-phosphate <=> Glycerone phosphate. sn-Glycerol 3-phosphate + FAD <=> Glycerone phosphate + FADH2 (R00848, EC 1.1.5.3). Catalysed by glycerol-3-phosphate dehydrogenase: FE795_05770.
- sn-Glycerol 3-phosphate <=> 1-Acyl-sn-glycerol 3-phosphate. Acyl phosphate + sn-Glycerol 3-phosphate <=> 1-Acyl-sn-glycerol 3-phosphate + Orthophosphate (R12241, EC 2.3.1.275). Catalysed by acyl phosphate:glycerol-3-phosphate acyltransferase: plsY (FE795_09940).
- 1,2-Diacyl-sn-glycerol <=> Phosphatidate. ATP + 1,2-Diacyl-sn-glycerol <=> ADP + Phosphatidate (R02240, EC 2.7.1.107). Catalysed by diacylglycerol kinase (ATP): FE795_13695.
- CDP-diacylglycerol <=> Phosphatidylglycerophosphate. CDP-diacylglycerol + sn-Glycerol 3-phosphate <=> CMP + Phosphatidylglycerophosphate (R01801, EC 2.7.8.5). Catalysed by CDP-diacylglycerol---glycerol-3-phosphate 3-phosphatidyltransferase: pgsA (FE795_11065).
- Phosphatidylglycerophosphate <=> Phosphatidylglycerol. Phosphatidylglycerophosphate + H2O <=> Phosphatidylglycerol + Orthophosphate (R02029, EC 3.1.3.27). Catalysed by phosphatidylglycerophosphatase A: FE795_13725.
- Cardiolipin <=> Phosphatidylglycerol. 2 Phosphatidylglycerol <=> Cardiolipin + Glycerol (R07390, EC 2.7.8.-). Catalysed by cardiolipin synthase A/B: FE795_04340, clsB (FE795_16310).
- Cardiolipin <=> Phosphatidylglycerol. Phosphatidylglycerol + Phosphatidylethanolamine <=> Cardiolipin + Ethanolamine (R11062, EC 2.7.8.-). Catalysed by cardiolipin synthase C: FE795_13925.
- D-Glucose 6-phosphate <=> D-Fructose 6-phosphate (R00771, EC 5.3.1.9). Catalysed by glucose-6-phosphate isomerase: pgi.
- D-Ornithine <=> 5-Amino-2-oxopentanoic acid. D-Ornithine + 2-Oxo acid <=> 5-Amino-2-oxopentanoic acid + D-Amino acid (R02459, EC 2.6.1.21). Catalysed by D-alanine transaminase: FE795_01165.
- Glutathione <=> Cys-Gly. Glutathione + H2O <=> Cys-Gly + L-Glutamate (R00494, EC 3.4.19.13). Catalysed by gamma-glutamyltranspeptidase / glutathione hydrolase: ggt (FE795_03490), FE795_04460, FE795_16510.
- Cys-Gly <=> Glycine + L-Cysteine. Cys-Gly + H2O <=> L-Cysteine + Glycine (R00899, EC 3.4.11.1, 3.4.11.2). Catalysed by leucyl aminopeptidase: FE795_12000; aminopeptidase N: pepN (FE795_11650).
